Transport of unknown mechanism in an organism or community that the file does not name
Subsystem of SRR9222464.asm1 (Gibbons-Lab/2021_microbiome_course_data), a genome-scale metabolic model of an organism or community that the file does not name. It holds 7 reactions.
The model file names no subsystems; reactions are grouped by the subsystem or pathway that their identifiers have in BiGG, VMH, KEGG or MetaCyc, so a group may be only a fragment of its pathway.

reaction | equation | compartment | EC | gene rule | PMID
4ABZt: 4 Aminobenzoate mitochondrial transport via diffusion | 4-Aminobenzoate [cytosol] <-> 4-Aminobenzoate [extracellular space] | several | - | - | -
BTNTe: Release of biotin across the basolatral membrane | Biotin [cytosol] <-> Biotin [extracellular space] | several | - | - | -
DH23t | 2,3-Dihydroxybenzoate [cytosol] + H+ [cytosol] -> 2,3-dihydroxybenzoate [extracellular space] | several | - | - | -
HAMt | Hydroxylamine [extracellular space] -> Hydroxylamine [cytosol] | several | - | - | -
IBTOLt | Isobutanol [cytosol] -> Isobutanol [extracellular space] | several | - | - | -
PNTOte: Transport of (R)-Pantothenate | (R)-Pantothenate [extracellular space] <-> (R)-Pantothenate [cytosol] | several | - | - | -
THMtrbc: Thiamine transprot (passive - red blood cell) | Thiamin [extracellular space] <-> Thiamin [cytosol] | several | - | - | -